Glyoxylate and dicarboxylate metabolism in an organism or community that the file does not name
Subsystem of bg11-EX_photon_e:478.046-treatment_7h_40.5Context_Model (extrevaro/e-merlin), a genome-scale metabolic model of an organism or community that the file does not name. It holds 3 reactions and 3 genes.
The model file names no subsystems; reactions are grouped by the subsystem or pathway that their identifiers have in BiGG, VMH, KEGG or MetaCyc, so a group may be only a fragment of its pathway.

1. Serine-glyoxilate aminotransferase, EC 2.6.1.45
   Glyoxylate + L-Serine <-> Glycine + Hydroxypyruvate  (cytosol)
   Genes: SGL_RS11200

2. Glyoxylate dehydrogenase, EC 1.2.3.5
   H2O + O2 + Glyoxylate <-> H+ + Hydrogen peroxide + Oxalate  (cytosol)
   Genes: SGL_RS11230

3. Formate Dehydrogenase (ferrocytochrome c6) (periplasm)
   2 Ferricytochrome c6 [periplasm] + Formate [cytosol] -> H+ [cytosol] + CO2 [cytosol] + 2 Ferrocytochrome c6 [periplasm]
   Genes: SGL_RS06885